blankName (saracardoso/Metabolic_Models): Transport reactions (part 5 of 22)
Organism: Homo sapiens
4034 reactions and 586 genes.

602. Putrescine Export via Putrescine/Arginine Exchanger, EC 3.6.3.44
   arginine [extracellular] + putrescine [cytosol] => arginine [cytosol] + putrescine [extracellular]
   Genes: SLC7A7 and SLC3A2

603. Transport of Leucine by Y+Lat1 Or Y+Lat2 with Symporter of H
   arginine [cytosol] + H+ [extracellular] + leucine [extracellular] => arginine [extracellular] + H+ [cytosol] + leucine [cytosol]
   Genes: (SLC7A6 and SLC3A2) or (SLC7A7 and SLC3A2)
   Evidence: PMID 11546643, 18195088
   MetaNetX MNXR101059

604. Transport by Y+Lat-2 into Extracellular Space
   arginine [extracellular] + N1-acetylspermidine [cytosol] => arginine [cytosol] + N1-acetylspermidine [extracellular]
   Genes: SLC7A6 and SLC3A2
   Evidence: PMID 18660501

605. Transport of Methionine by Y+Lat1 Or Y+Lat2 with Symporter of H
   arginine [cytosol] + H+ [extracellular] + methionine [extracellular] => arginine [extracellular] + H+ [cytosol] + methionine [cytosol]
   Genes: (SLC7A6 and SLC3A2) or (SLC7A7 and SLC3A2)
   Evidence: PMID 11546643, 18195088
   MetaNetX MNXR101494

606. MAR05073
   methionine [cytosol] => methionine [extracellular]
   Genes: (SLC7A8 and SLC3A2) or SLC7A2 or SLC7A5 or SLC36A1 or SLC7A1 or SLC43A1 or SLC7A7 or SLC7A3 or SLC43A2
   Evidence: PMID 12930836, 16288981, 911815, 10049700, 10574970, 11389679, 11557028, 11564694, 12824232, 14574404
   MetaNetX MNXR101493 Closed in the default model.

607. MAR05324
   methionine [extracellular] + Na+ [extracellular] => methionine [cytosol] + Na+ [cytosol]
   Genes: SLC6A15 or SLC38A1 or SLC38A2 or SLC38A4 or SLC6A19 or SLC22A5 or SLC6A14
   Evidence: PMID 12845534
   MetaNetX MNXR101492

608. MAR05461
   glycine [cytosol] + methionine [extracellular] <=> glycine [extracellular] + methionine [cytosol]
   Genes: SLC7A5
   Evidence: PMID 14770309, 14770310
   MetaNetX MNXR105506

609. MAR05076
   glycine [extracellular] => glycine [cytosol]
   Genes: (SLC7A8 and SLC3A2) or SLC7A2 or SLC7A5 or SLC36A1 or SLC7A10 or SLC7A1 or SLC43A1 or SLC7A7 or SLC6A18 or SLC7A3 or SLC43A2
   Evidence: PMID 12930836, 16288981, 911815, 10049700, 10574970, 11389679, 11557028, 11564694, 12824232, 14574404
   MetaNetX MNXR100368 Closed in the default model.

610. MAR05459
   glutamine [cytosol] + glycine [extracellular] <=> glutamine [extracellular] + glycine [cytosol]
   Genes: SLC7A5
   Evidence: PMID 14770309, 14770310
   MetaNetX MNXR105505

611. MAR05308
   glutamine [extracellular] + Na+ [extracellular] => glutamine [cytosol] + Na+ [cytosol]
   Genes: SLC6A15 or SLC1A5 or SLC38A1 or SLC38A2 or SLC38A4 or SLC6A19 or SLC6A14
   Evidence: PMID 12845534, 10823827, 11452978, 15632147
   MetaNetX MNXR100261

612. MAR05078
   glutamine [cytosol] => glutamine [extracellular]
   Genes: (SLC7A8 and SLC3A2) or SLC7A2 or SLC7A5 or SLC36A1 or SLC7A1 or SLC43A1 or SLC7A7 or SLC7A3 or SLC43A2
   Evidence: PMID 12930836, 16288981, 911815, 10049700, 10574970, 11389679, 11557028, 11564694, 12824232, 14574404
   MetaNetX MNXR100259 Closed in the default model.

613. MAR05310
   glutamine [extracellular] + H+ [cytosol] + 2 Na+ [extracellular] => glutamine [cytosol] + H+ [extracellular] + 2 Na+ [cytosol]
   Genes: SLC38A5 or SLC38A3
   MetaNetX MNXR100263 Closed in the default model.

614. MAR05487
   glutamine [cytosol] + serine [extracellular] => glutamine [extracellular] + serine [cytosol]
   Genes: SLC7A5 or SLC7A10 or SLC3A2
   Evidence: PMID 14770309, 14770310
   MetaNetX MNXR104341 Closed in the default model.

615. MAR05488
   glutamine [cytosol] + methionine [extracellular] <=> glutamine [extracellular] + methionine [cytosol]
   Genes: SLC7A5
   Evidence: PMID 14770309, 14770310
   MetaNetX MNXR105529

616. MAR05489
   glutamine [cytosol] + tryptophan [extracellular] <=> glutamine [extracellular] + tryptophan [cytosol]
   Genes: SLC7A5
   Evidence: PMID 14770309, 14770310
   MetaNetX MNXR105530

617. MAR05490
   glutamine [cytosol] + phenylalanine [extracellular] <=> glutamine [extracellular] + phenylalanine [cytosol]
   Genes: SLC7A5
   Evidence: PMID 14770309, 14770310
   MetaNetX MNXR105531

618. MAR05491
   glutamine [cytosol] + tyrosine [extracellular] <=> glutamine [extracellular] + tyrosine [cytosol]
   Genes: SLC7A5
   Evidence: PMID 14770309, 14770310
   MetaNetX MNXR105532

619. MAR05492
   cysteine [cytosol] + glutamine [extracellular] <=> cysteine [extracellular] + glutamine [cytosol]
   Genes: (SLC7A10 and SLC3A2) or (SLC7A5 and SLC3A2)
   Evidence: PMID 14770309, 14770310
   MetaNetX MNXR97000

620. MAR05084
   cysteine [extracellular] => cysteine [cytosol]
   Genes: (SLC7A8 and SLC3A2) or SLC7A2 or SLC7A5 or SLC36A1 or SLC7A10 or SLC7A1 or SLC43A1 or SLC7A7 or SLC7A3 or SLC43A2
   Evidence: PMID 12930836, 16288981, 911815, 10049700, 10574970, 11389679, 11557028, 11564694, 12824232, 14574404
   MetaNetX MNXR97029 Closed in the default model.

621. MAR05465
   cysteine [cytosol] + glycine [extracellular] <=> cysteine [extracellular] + glycine [cytosol]
   Genes: (SLC7A8 and SLC3A2) or SLC7A5
   Evidence: PMID 14770309, 14770310
   MetaNetX MNXR97001

622. MAR05504
   cysteine [cytosol] + serine [extracellular] <=> cysteine [extracellular] + serine [cytosol]
   Genes: SLC7A5
   Evidence: PMID 14770309, 14770310
   MetaNetX MNXR105543

623. MAR05515
   cysteine [cytosol] + methionine [extracellular] <=> cysteine [extracellular] + methionine [cytosol]
   Genes: SLC7A5
   Evidence: PMID 14770309, 14770310
   MetaNetX MNXR105554

624. MAR05525
   cysteine [cytosol] + tryptophan [extracellular] <=> cysteine [extracellular] + tryptophan [cytosol]
   Genes: SLC7A5
   Evidence: PMID 14770309, 14770310
   MetaNetX MNXR105563

625. MAR05534
   cysteine [cytosol] + phenylalanine [extracellular] <=> cysteine [extracellular] + phenylalanine [cytosol]
   Genes: SLC7A5 or ABCA1
   Evidence: PMID 14770309, 14770310
   MetaNetX MNXR97006

626. MAR05542
   cysteine [cytosol] + tyrosine [extracellular] <=> cysteine [extracellular] + tyrosine [cytosol]
   Genes: SLC7A5
   Evidence: PMID 14770309, 14770310
   MetaNetX MNXR105573

627. MAR05550
   cysteine [extracellular] + leucine [cytosol] => cysteine [cytosol] + leucine [extracellular]
   Genes: SLC7A9 and SLC3A1
   Evidence: PMID 14770309, 14770310
   MetaNetX MNXR105581 Closed in the default model.

628. MAR05551
   cysteine [cytosol] + proline [extracellular] <=> cysteine [extracellular] + proline [cytosol]
   Genes: SLC7A5
   Evidence: PMID 14770309, 14770310
   MetaNetX MNXR105582

629. MAR05552
   asparagine [cytosol] + cysteine [extracellular] <=> asparagine [extracellular] + cysteine [cytosol]
   Genes: SLC7A5
   Evidence: PMID 14770309, 14770310
   MetaNetX MNXR105583

630. MAR05088
   asparagine [extracellular] => asparagine [cytosol]
   Genes: (SLC7A8 and SLC3A2) or SLC7A2 or SLC7A5 or SLC36A1 or SLC7A1 or SLC43A1 or SLC7A7 or SLC7A3 or SLC43A2
   Evidence: PMID 12930836, 16288981, 911815, 10049700, 10574970, 11389679, 11557028, 11564694, 12824232, 14574404
   MetaNetX MNXR96069 Closed in the default model.

631. MAR05468
   asparagine [cytosol] + glycine [extracellular] <=> asparagine [extracellular] + glycine [cytosol]
   Genes: SLC7A5
   Evidence: PMID 14770309, 14770310
   MetaNetX MNXR105512

632. MAR05311
   asparagine [extracellular] + Na+ [extracellular] => asparagine [cytosol] + Na+ [cytosol]
   Genes: SLC6A15 or SLC38A1 or SLC38A2 or SLC38A4 or SLC6A14
   Evidence: PMID 12845534, 10823827, 11452978, 15632147
   MetaNetX MNXR96057

633. MAR05495
   asparagine [cytosol] + glutamine [extracellular] <=> asparagine [extracellular] + glutamine [cytosol]
   Genes: SLC7A5
   Evidence: PMID 14770309, 14770310
   MetaNetX MNXR105535

634. MAR05313
   asparagine [extracellular] + H+ [cytosol] + 2 Na+ [extracellular] => asparagine [cytosol] + H+ [extracellular] + 2 Na+ [cytosol]
   Genes: SLC38A5 or SLC38A3
   MetaNetX MNXR96068 Closed in the default model.

635. MAR05507
   asparagine [cytosol] + serine [extracellular] <=> asparagine [extracellular] + serine [cytosol]
   Genes: SLC7A5
   Evidence: PMID 14770309, 14770310
   MetaNetX MNXR105546

636. MAR05518
   asparagine [cytosol] + methionine [extracellular] <=> asparagine [extracellular] + methionine [cytosol]
   Genes: SLC7A5
   Evidence: PMID 14770309, 14770310
   MetaNetX MNXR105556

637. MAR05528
   asparagine [cytosol] + tryptophan [extracellular] <=> asparagine [extracellular] + tryptophan [cytosol]
   Genes: SLC7A5 or ABCA1
   Evidence: PMID 14770309, 14770310
   MetaNetX MNXR105566

638. MAR05537
   asparagine [cytosol] + phenylalanine [extracellular] <=> asparagine [extracellular] + phenylalanine [cytosol]
   Genes: SLC7A5 or ABCA1
   Evidence: PMID 14770309, 14770310
   MetaNetX MNXR96058

639. MAR05545
   asparagine [cytosol] + tyrosine [extracellular] <=> asparagine [extracellular] + tyrosine [cytosol]
   Genes: SLC7A5
   Evidence: PMID 14770309, 14770310
   MetaNetX MNXR105576

640. MAR05558
   asparagine [cytosol] + leucine [extracellular] <=> asparagine [extracellular] + leucine [cytosol]
   Genes: SLC7A5
   Evidence: PMID 14770309, 14770310
   MetaNetX MNXR105589

641. MAR05563
   asparagine [cytosol] + proline [extracellular] <=> asparagine [extracellular] + proline [cytosol]
   Genes: SLC7A5
   Evidence: PMID 14770309, 14770310
   MetaNetX MNXR105592

642. MAR05568
   asparagine [cytosol] + valine [extracellular] <=> asparagine [extracellular] + valine [cytosol]
   Genes: SLC7A5
   Evidence: PMID 14770309, 14770310
   MetaNetX MNXR105597

643. MAR05569
   asparagine [cytosol] + threonine [extracellular] <=> asparagine [extracellular] + threonine [cytosol]
   Genes: SLC7A5
   Evidence: PMID 14770309, 14770310
   MetaNetX MNXR105598

644. MAR05570
   asparagine [cytosol] + homoserine [extracellular] <=> asparagine [extracellular] + homoserine [cytosol]
   Genes: SLC7A5
   Evidence: PMID 14770309, 14770310
   MetaNetX MNXR105599

645. MAR05571
   asparagine [cytosol] + isoleucine [extracellular] <=> asparagine [extracellular] + isoleucine [cytosol]
   Genes: SLC7A5
   Evidence: PMID 14770309, 14770310
   MetaNetX MNXR105600

646. MAR05752
   asparagine [extracellular] + glycine [cytosol] + Na+ [extracellular] => asparagine [cytosol] + glycine [extracellular] + Na+ [cytosol]
   Genes: SLC7A6
   Evidence: PMID 14770309, 14770310
   MetaNetX MNXR105759

647. MAR05597
   asparagine [cytosol] + glycine [extracellular] + Na+ [extracellular] => asparagine [extracellular] + glycine [cytosol] + Na+ [cytosol]
   Genes: SLC7A6 or SLC7A5
   Evidence: PMID 14770309, 14770310
   MetaNetX MNXR105624

648. MAR05754
   asparagine [extracellular] + glutamine [cytosol] + Na+ [extracellular] => asparagine [cytosol] + glutamine [extracellular] + Na+ [cytosol]
   Genes: SLC7A6 or SLC1A5
   Evidence: PMID 14770309, 14770310
   MetaNetX MNXR96055

649. MAR05627
   asparagine [cytosol] + glutamine [extracellular] + Na+ [extracellular] => asparagine [extracellular] + glutamine [cytosol] + Na+ [cytosol]
   Genes: SLC7A6 or SLC1A5
   Evidence: PMID 14770309, 14770310
   MetaNetX MNXR100247

650. MAR05755
   asparagine [extracellular] + Na+ [extracellular] + serine [cytosol] => asparagine [cytosol] + Na+ [cytosol] + serine [extracellular]
   Genes: SLC7A6 or SLC1A5
   Evidence: PMID 14770309, 14770310
   MetaNetX MNXR96061

651. MAR05642
   asparagine [cytosol] + Na+ [extracellular] + serine [extracellular] => asparagine [extracellular] + Na+ [cytosol] + serine [cytosol]
   Genes: SLC7A6 or SLC1A5
   Evidence: PMID 14770309, 14770310
   MetaNetX MNXR104331

652. MAR05756
   asparagine [extracellular] + methionine [cytosol] + Na+ [extracellular] => asparagine [cytosol] + methionine [extracellular] + Na+ [cytosol]
   Genes: SLC7A6
   Evidence: PMID 14770309, 14770310
   MetaNetX MNXR105760

653. MAR05657
   asparagine [cytosol] + methionine [extracellular] + Na+ [extracellular] => asparagine [extracellular] + methionine [cytosol] + Na+ [cytosol]
   Genes: SLC7A6 or SLC7A5
   Evidence: PMID 14770309, 14770310
   MetaNetX MNXR105669

654. MAR05757
   asparagine [extracellular] + Na+ [extracellular] + tryptophan [cytosol] => asparagine [cytosol] + Na+ [cytosol] + tryptophan [extracellular]
   Genes: SLC7A6
   Evidence: PMID 14770309, 14770310
   MetaNetX MNXR105761

655. MAR05672
   asparagine [cytosol] + Na+ [extracellular] + tryptophan [extracellular] => asparagine [extracellular] + Na+ [cytosol] + tryptophan [cytosol]
   Genes: SLC7A6 or SLC7A5
   Evidence: PMID 14770309, 14770310
   MetaNetX MNXR105684

656. MAR05758
   asparagine [extracellular] + Na+ [extracellular] + phenylalanine [cytosol] => asparagine [cytosol] + Na+ [cytosol] + phenylalanine [extracellular]
   Genes: SLC7A6
   Evidence: PMID 14770309, 14770310
   MetaNetX MNXR105762

657. MAR05687
   asparagine [cytosol] + Na+ [extracellular] + phenylalanine [extracellular] => asparagine [extracellular] + Na+ [cytosol] + phenylalanine [cytosol]
   Genes: SLC7A6
   Evidence: PMID 14770309, 14770310
   MetaNetX MNXR105699

658. MAR05759
   asparagine [extracellular] + Na+ [extracellular] + tyrosine [cytosol] => asparagine [cytosol] + Na+ [cytosol] + tyrosine [extracellular]
   Genes: SLC7A6
   Evidence: PMID 14770309, 14770310
   MetaNetX MNXR105763

659. MAR05702
   asparagine [cytosol] + Na+ [extracellular] + tyrosine [extracellular] => asparagine [extracellular] + Na+ [cytosol] + tyrosine [cytosol]
   Genes: SLC7A6
   Evidence: PMID 14770309, 14770310
   MetaNetX MNXR105714

660. MAR05760
   asparagine [extracellular] + cysteine [cytosol] + Na+ [extracellular] => asparagine [cytosol] + cysteine [extracellular] + Na+ [cytosol]
   Genes: SLC7A6 or SLC1A5
   Evidence: PMID 14770309, 14770310
   MetaNetX MNXR96054

661. MAR05717
   asparagine [cytosol] + cysteine [extracellular] + Na+ [extracellular] => asparagine [extracellular] + cysteine [cytosol] + Na+ [cytosol]
   Genes: SLC7A6 or SLC1A5 or SLC1A4
   Evidence: PMID 14770309, 14770310
   MetaNetX MNXR96989

662. MAR05761
   asparagine [extracellular] + leucine [cytosol] + Na+ [extracellular] => asparagine [cytosol] + leucine [extracellular] + Na+ [cytosol]
   Genes: SLC7A6
   Evidence: PMID 14770309, 14770310
   MetaNetX MNXR105764

663. MAR05732
   asparagine [cytosol] + leucine [extracellular] + Na+ [extracellular] => asparagine [extracellular] + leucine [cytosol] + Na+ [cytosol]
   Genes: SLC7A6
   Evidence: PMID 14770309, 14770310
   MetaNetX MNXR105739

664. MAR05762
   asparagine [extracellular] + Na+ [extracellular] + proline [cytosol] => asparagine [cytosol] + Na+ [cytosol] + proline [extracellular]
   Genes: SLC7A6
   Evidence: PMID 14770309, 14770310
   MetaNetX MNXR105765

665. MAR05747
   asparagine [cytosol] + Na+ [extracellular] + proline [extracellular] => asparagine [extracellular] + Na+ [cytosol] + proline [cytosol]
   Genes: SLC7A6
   Evidence: PMID 14770309, 14770310
   MetaNetX MNXR105754

666. MAR05763
   asparagine [extracellular] + Na+ [extracellular] + valine [cytosol] => asparagine [cytosol] + Na+ [cytosol] + valine [extracellular]
   Genes: SLC7A6
   Evidence: PMID 14770309, 14770310
   MetaNetX MNXR105766

667. MAR05778
   asparagine [cytosol] + Na+ [extracellular] + valine [extracellular] => asparagine [extracellular] + Na+ [cytosol] + valine [cytosol]
   Genes: SLC7A6
   Evidence: PMID 14770309, 14770310
   MetaNetX MNXR105780

668. MAR05764
   asparagine [extracellular] + Na+ [extracellular] + threonine [cytosol] => asparagine [cytosol] + Na+ [cytosol] + threonine [extracellular]
   Genes: SLC7A6 or SLC1A5
   Evidence: PMID 14770309, 14770310
   MetaNetX MNXR96062

669. MAR05793
   asparagine [cytosol] + Na+ [extracellular] + threonine [extracellular] => asparagine [extracellular] + Na+ [cytosol] + threonine [cytosol]
   Genes: SLC7A6 or SLC1A5
   Evidence: PMID 14770309, 14770310
   MetaNetX MNXR104836

670. MAR05765
   asparagine [extracellular] + homoserine [cytosol] + Na+ [extracellular] => asparagine [cytosol] + homoserine [extracellular] + Na+ [cytosol]
   Genes: SLC7A6
   Evidence: PMID 14770309, 14770310
   MetaNetX MNXR105767

671. MAR05808
   asparagine [cytosol] + homoserine [extracellular] + Na+ [extracellular] => asparagine [extracellular] + homoserine [cytosol] + Na+ [cytosol]
   Genes: SLC7A6
   Evidence: PMID 14770309, 14770310
   MetaNetX MNXR105805

672. MAR05766
   asparagine [extracellular] + isoleucine [cytosol] + Na+ [extracellular] => asparagine [cytosol] + isoleucine [extracellular] + Na+ [cytosol]
   Genes: SLC7A6
   Evidence: PMID 14770309, 14770310
   MetaNetX MNXR105768

673. MAR05823
   asparagine [cytosol] + isoleucine [extracellular] + Na+ [extracellular] => asparagine [extracellular] + isoleucine [cytosol] + Na+ [cytosol]
   Genes: SLC7A6
   Evidence: PMID 14770309, 14770310
   MetaNetX MNXR105820

674. MAR05882
   asparagine [extracellular] + lysine [cytosol] + Na+ [extracellular] => asparagine [cytosol] + lysine [extracellular] + Na+ [cytosol]
   Genes: SLC7A6
   Evidence: PMID 14770309, 14770310
   MetaNetX MNXR105878

675. MAR05918
   asparagine [cytosol] + lysine [extracellular] => asparagine [extracellular] + lysine [cytosol]
   Genes: SLC7A9 and SLC7A6 and SLC3A1
   Evidence: PMID 14770309, 14770310
   MetaNetX MNXR105914

676. MAR05884
   asparagine [extracellular] + Na+ [extracellular] + ornithine [cytosol] => asparagine [cytosol] + Na+ [cytosol] + ornithine [extracellular]
   Genes: SLC7A6
   Evidence: PMID 14770309, 14770310
   MetaNetX MNXR105880

677. MAR05950
   asparagine [cytosol] + ornithine [extracellular] => asparagine [extracellular] + ornithine [cytosol]
   Genes: SLC7A9 and SLC7A6 and SLC3A1
   Evidence: PMID 14770309, 14770310
   MetaNetX MNXR105944

678. MAR05885
   asparagine [extracellular] + histidine [cytosol] + Na+ [extracellular] => asparagine [cytosol] + histidine [extracellular] + Na+ [cytosol]
   Genes: SLC7A6
   Evidence: PMID 14770309, 14770310
   MetaNetX MNXR105881

679. MAR05966
   asparagine [cytosol] + histidine [extracellular] => asparagine [extracellular] + histidine [cytosol]
   Genes: SLC7A9 and SLC7A6 and SLC3A1
   Evidence: PMID 14770309, 14770310
   MetaNetX MNXR105960

680. MAR05886
   asparagine [extracellular] + citrulline [cytosol] + Na+ [extracellular] => asparagine [cytosol] + citrulline [extracellular] + Na+ [cytosol]
   Genes: SLC7A6
   Evidence: PMID 14770309, 14770310
   MetaNetX MNXR105882

681. MAR05982
   asparagine [cytosol] + citrulline [extracellular] => asparagine [extracellular] + citrulline [cytosol]
   Genes: SLC7A9 and SLC7A6 and SLC3A1
   Evidence: PMID 14770309, 14770310
   MetaNetX MNXR105976

682. MAR06382
   asparagine [extracellular] + H+ [cytosol] + Na+ [extracellular] => asparagine [cytosol] + H+ [extracellular] + Na+ [cytosol]
   Genes: SLC38A5 or SLC38A1 or SLC38A2 or SLC38A4 or SLC6A14
   Evidence: PMID 12845534
   MetaNetX MNXR96057

683. MAR05096
   asparagine [cytosol] => asparagine [mitochondria]
   Evidence: PMID 11452978
   MetaNetX MNXR96069 Closed in the default model.

684. Transport of L-Asparagine by Atb0 Transporter
   asparagine [extracellular] + chloride [extracellular] + 2 Na+ [extracellular] => asparagine [cytosol] + chloride [cytosol] + 2 Na+ [cytosol]
   Genes: SLC6A14
   Evidence: PMID 18195088
   MetaNetX MNXR96053 Closed in the default model.

685. Asparagine Transport by B0At3
   asparagine [extracellular] + chloride [extracellular] + Na+ [extracellular] => asparagine [cytosol] + chloride [cytosol] + Na+ [cytosol]
   Genes: CLTRN and SLC6A18 Closed in the default model.

686. MAR04849
   citrulline [cytosol] => citrulline [extracellular]
   Genes: SLC7A2
   Evidence: PMID 14770310, 11004451, 15465786, 16082501, 17466261, 7718542, 10049700, 10072483, 10391915, 10574970, 11311135, 11389679, 11557028, 11564694, 11742812, 11827462, 12117417, 12824232, 14574404, 7690540, 9751058, 9759917, 12883891, 16288981, 1904693, 4424190, 6432599, 9868191
   MetaNetX MNXR96735 Closed in the default model.

687. MAR04995
   citrulline [extracellular] + H+ [extracellular] + ornithine [cytosol] => citrulline [cytosol] + H+ [cytosol] + ornithine [extracellular]
   Evidence: PMID 14770309, 14770310
   MetaNetX MNXR105405 Closed in the default model.

688. MAR05581
   citrulline [cytosol] + lysine [extracellular] <=> citrulline [extracellular] + lysine [cytosol]
   Genes: SLC7A6 or SLC7A5
   Evidence: PMID 14770309, 14770310
   MetaNetX MNXR105609

689. MAR05586
   citrulline [cytosol] + histidine [extracellular] <=> citrulline [extracellular] + histidine [cytosol]
   Genes: SLC7A6 or SLC7A5
   Evidence: PMID 14770309, 14770310
   MetaNetX MNXR105613

690. MAR05971
   citrulline [extracellular] + glycine [cytosol] => citrulline [cytosol] + glycine [extracellular]
   Genes: SLC7A9 and SLC7A6 and SLC3A1
   Evidence: PMID 14770309, 14770310
   MetaNetX MNXR105965

691. MAR05831
   citrulline [cytosol] + glycine [extracellular] + Na+ [extracellular] => citrulline [extracellular] + glycine [cytosol] + Na+ [cytosol]
   Genes: SLC7A6
   Evidence: PMID 14770309, 14770310
   MetaNetX MNXR105828

692. MAR05973
   citrulline [extracellular] + glutamine [cytosol] => citrulline [cytosol] + glutamine [extracellular]
   Genes: SLC7A9 and SLC7A6 and SLC3A1
   Evidence: PMID 14770309, 14770310
   MetaNetX MNXR105967

693. MAR05841
   citrulline [cytosol] + glutamine [extracellular] + Na+ [extracellular] => citrulline [extracellular] + glutamine [cytosol] + Na+ [cytosol]
   Genes: SLC7A6
   Evidence: PMID 14770309, 14770310
   MetaNetX MNXR105838

694. MAR05974
   citrulline [extracellular] + serine [cytosol] => citrulline [cytosol] + serine [extracellular]
   Genes: SLC7A9 and SLC7A6 and SLC3A1
   Evidence: PMID 14770309, 14770310
   MetaNetX MNXR105968

695. MAR05846
   citrulline [cytosol] + Na+ [extracellular] + serine [extracellular] => citrulline [extracellular] + Na+ [cytosol] + serine [cytosol]
   Genes: SLC7A6
   Evidence: PMID 14770309, 14770310
   MetaNetX MNXR105842

696. MAR05975
   citrulline [extracellular] + methionine [cytosol] => citrulline [cytosol] + methionine [extracellular]
   Genes: SLC7A9 and SLC7A6 and SLC3A1
   Evidence: PMID 14770309, 14770310
   MetaNetX MNXR105969

697. MAR05851
   citrulline [cytosol] + methionine [extracellular] + Na+ [extracellular] => citrulline [extracellular] + methionine [cytosol] + Na+ [cytosol]
   Genes: SLC7A6
   Evidence: PMID 14770309, 14770310
   MetaNetX MNXR105847

698. MAR05976
   citrulline [extracellular] + tryptophan [cytosol] => citrulline [cytosol] + tryptophan [extracellular]
   Genes: SLC7A9 and SLC7A6 and SLC3A1
   Evidence: PMID 14770309, 14770310
   MetaNetX MNXR105970

699. MAR05856
   citrulline [cytosol] + Na+ [extracellular] + tryptophan [extracellular] => citrulline [extracellular] + Na+ [cytosol] + tryptophan [cytosol]
   Genes: SLC7A6
   Evidence: PMID 14770309, 14770310
   MetaNetX MNXR105852

700. MAR05977
   citrulline [extracellular] + phenylalanine [cytosol] => citrulline [cytosol] + phenylalanine [extracellular]
   Genes: SLC7A9 and SLC7A6 and SLC3A1
   Evidence: PMID 14770309, 14770310
   MetaNetX MNXR105971

701. MAR05861
   citrulline [cytosol] + Na+ [extracellular] + phenylalanine [extracellular] => citrulline [extracellular] + Na+ [cytosol] + phenylalanine [cytosol]
   Genes: SLC7A6
   Evidence: PMID 14770309, 14770310
   MetaNetX MNXR105857

702. MAR05978
   citrulline [extracellular] + tyrosine [cytosol] => citrulline [cytosol] + tyrosine [extracellular]
   Genes: SLC7A9 and SLC7A6 and SLC3A1
   Evidence: PMID 14770309, 14770310
   MetaNetX MNXR105972

703. MAR05866
   citrulline [cytosol] + Na+ [extracellular] + tyrosine [extracellular] => citrulline [extracellular] + Na+ [cytosol] + tyrosine [cytosol]
   Genes: SLC7A6
   Evidence: PMID 14770309, 14770310
   MetaNetX MNXR105862

704. MAR05979
   citrulline [extracellular] + cysteine [cytosol] => citrulline [cytosol] + cysteine [extracellular]
   Genes: SLC7A9 and SLC7A6 and SLC3A1
   Evidence: PMID 14770309, 14770310
   MetaNetX MNXR105973

705. MAR05871
   citrulline [cytosol] + cysteine [extracellular] + Na+ [extracellular] => citrulline [extracellular] + cysteine [cytosol] + Na+ [cytosol]
   Genes: SLC7A6
   Evidence: PMID 14770309, 14770310
   MetaNetX MNXR105867

706. MAR05980
   citrulline [extracellular] + leucine [cytosol] => citrulline [cytosol] + leucine [extracellular]
   Genes: SLC7A9 and SLC7A6 and SLC3A1
   Evidence: PMID 14770309, 14770310
   MetaNetX MNXR105974

707. MAR05876
   citrulline [cytosol] + leucine [extracellular] + Na+ [extracellular] => citrulline [extracellular] + leucine [cytosol] + Na+ [cytosol]
   Genes: SLC7A6
   Evidence: PMID 14770309, 14770310
   MetaNetX MNXR105872

708. MAR05981
   citrulline [extracellular] + proline [cytosol] => citrulline [cytosol] + proline [extracellular]
   Genes: SLC7A9 and SLC7A6 and SLC3A1
   Evidence: PMID 14770309, 14770310
   MetaNetX MNXR105975

709. MAR05881
   citrulline [cytosol] + Na+ [extracellular] + proline [extracellular] => citrulline [extracellular] + Na+ [cytosol] + proline [cytosol]
   Genes: SLC7A6
   Evidence: PMID 14770309, 14770310
   MetaNetX MNXR105877

710. MAR05983
   citrulline [extracellular] + valine [cytosol] => citrulline [cytosol] + valine [extracellular]
   Genes: SLC7A9 and SLC7A6 and SLC3A1
   Evidence: PMID 14770309, 14770310
   MetaNetX MNXR105977

711. MAR05891
   citrulline [cytosol] + Na+ [extracellular] + valine [extracellular] => citrulline [extracellular] + Na+ [cytosol] + valine [cytosol]
   Genes: SLC7A6
   Evidence: PMID 14770309, 14770310
   MetaNetX MNXR105887

712. MAR05984
   citrulline [extracellular] + threonine [cytosol] => citrulline [cytosol] + threonine [extracellular]
   Genes: SLC7A9 and SLC7A6 and SLC3A1
   Evidence: PMID 14770309, 14770310
   MetaNetX MNXR105978

713. MAR05896
   citrulline [cytosol] + Na+ [extracellular] + threonine [extracellular] => citrulline [extracellular] + Na+ [cytosol] + threonine [cytosol]
   Genes: SLC7A6
   Evidence: PMID 14770309, 14770310
   MetaNetX MNXR105892

714. MAR05985
   citrulline [extracellular] + homoserine [cytosol] => citrulline [cytosol] + homoserine [extracellular]
   Genes: SLC7A9 and SLC7A6 and SLC3A1
   Evidence: PMID 14770309, 14770310
   MetaNetX MNXR105979

715. MAR05901
   citrulline [cytosol] + homoserine [extracellular] + Na+ [extracellular] => citrulline [extracellular] + homoserine [cytosol] + Na+ [cytosol]
   Genes: SLC7A6
   Evidence: PMID 14770309, 14770310
   MetaNetX MNXR105897

716. MAR05986
   citrulline [extracellular] + isoleucine [cytosol] => citrulline [cytosol] + isoleucine [extracellular]
   Genes: SLC7A9 and SLC7A6 and SLC3A1
   Evidence: PMID 14770309, 14770310
   MetaNetX MNXR105980

717. MAR05906
   citrulline [cytosol] + isoleucine [extracellular] + Na+ [extracellular] => citrulline [extracellular] + isoleucine [cytosol] + Na+ [cytosol]
   Genes: SLC7A6
   Evidence: PMID 14770309, 14770310
   MetaNetX MNXR105902

718. MAR05092
   isoleucine [cytosol] => isoleucine [extracellular]
   Genes: (SLC7A8 and SLC3A2) or SLC7A2 or SLC7A5 or SLC36A1 or SLC7A1 or SLC43A1 or SLC7A7 or SLC7A3 or SLC43A2
   Evidence: PMID 12930836, 16288981, 911815, 10049700, 10574970, 11389679, 11557028, 11564694, 12824232, 14574404
   MetaNetX MNXR100824 Closed in the default model.

719. MAR05316
   isoleucine [extracellular] + Na+ [extracellular] => isoleucine [cytosol] + Na+ [cytosol]
   Genes: SLC6A15 or SLC6A19 or SLC6A14
   Evidence: PMID 12930836, 17322374
   MetaNetX MNXR100823 Closed in the default model.

720. MAR05472
   glycine [cytosol] + isoleucine [extracellular] <=> glycine [extracellular] + isoleucine [cytosol]
   Genes: SLC7A5
   Evidence: PMID 14770309, 14770310
   MetaNetX MNXR105515

721. MAR05320
   glycine [extracellular] + Na+ [extracellular] => glycine [cytosol] + Na+ [cytosol]
   Genes: SLC38A1 or SLC38A2 or SLC38A4 or SLC6A19 or SLC6A14
   Evidence: PMID 12845534, 10823827, 11452978, 15632147
   MetaNetX MNXR100351

722. MAR05460
   glycine [cytosol] + serine [extracellular] => glycine [extracellular] + serine [cytosol]
   Genes: SLC7A5 or SLC7A10 or SLC3A2
   Evidence: PMID 14770309, 14770310
   MetaNetX MNXR104342 Closed in the default model.

723. MAR05462
   glycine [cytosol] + tryptophan [extracellular] <=> glycine [extracellular] + tryptophan [cytosol]
   Genes: SLC7A5
   Evidence: PMID 14770309, 14770310
   MetaNetX MNXR105507

724. MAR05463
   glycine [cytosol] + phenylalanine [extracellular] <=> glycine [extracellular] + phenylalanine [cytosol]
   Genes: SLC7A5
   Evidence: PMID 14770309, 14770310
   MetaNetX MNXR105508

725. MAR05464
   glycine [cytosol] + tyrosine [extracellular] <=> glycine [extracellular] + tyrosine [cytosol]
   Genes: SLC7A5
   Evidence: PMID 14770309, 14770310
   MetaNetX MNXR105509

726. MAR05466
   glycine [cytosol] + leucine [extracellular] <=> glycine [extracellular] + leucine [cytosol]
   Genes: SLC7A5
   Evidence: PMID 14770309, 14770310
   MetaNetX MNXR105510

727. MAR05467
   glycine [cytosol] + proline [extracellular] <=> glycine [extracellular] + proline [cytosol]
   Genes: SLC7A5
   Evidence: PMID 14770309, 14770310
   MetaNetX MNXR105511

728. MAR05469
   glycine [cytosol] + valine [extracellular] <=> glycine [extracellular] + valine [cytosol]
   Genes: SLC7A5
   Evidence: PMID 14770309, 14770310
   MetaNetX MNXR105513

729. MAR05471
   glycine [cytosol] + homoserine [extracellular] <=> glycine [extracellular] + homoserine [cytosol]
   Genes: SLC7A5
   Evidence: PMID 14770309, 14770310
   MetaNetX MNXR105514

730. MAR05588
   glutamine [cytosol] + glycine [extracellular] + Na+ [extracellular] => glutamine [extracellular] + glycine [cytosol] + Na+ [cytosol]
   Genes: SLC7A6 or SLC7A5
   Evidence: PMID 14770309, 14770310
   MetaNetX MNXR105615

731. MAR05493
   glutamine [cytosol] + leucine [extracellular] <=> glutamine [extracellular] + leucine [cytosol]
   Genes: SLC7A5
   Evidence: PMID 14770309, 14770310
   MetaNetX MNXR105533

732. MAR05494
   glutamine [cytosol] + proline [extracellular] <=> glutamine [extracellular] + proline [cytosol]
   Genes: SLC7A5
   Evidence: PMID 14770309, 14770310
   MetaNetX MNXR105534

733. MAR05496
   glutamine [cytosol] + valine [extracellular] <=> glutamine [extracellular] + valine [cytosol]
   Genes: SLC7A5
   Evidence: PMID 14770309, 14770310
   MetaNetX MNXR105536

734. MAR05498
   glutamine [cytosol] + homoserine [extracellular] <=> glutamine [extracellular] + homoserine [cytosol]
   Genes: SLC7A5
   Evidence: PMID 14770309, 14770310
   MetaNetX MNXR105537

735. MAR05499
   glutamine [cytosol] + isoleucine [extracellular] <=> glutamine [extracellular] + isoleucine [cytosol]
   Genes: SLC7A5
   Evidence: PMID 14770309, 14770310
   MetaNetX MNXR105538

736. MAR05617
   glutamine [extracellular] + glycine [cytosol] + Na+ [extracellular] => glutamine [cytosol] + glycine [extracellular] + Na+ [cytosol]
   Genes: SLC7A6 or SLC7A5
   Evidence: PMID 14770309, 14770310
   MetaNetX MNXR105639

737. MAR05497
   glutamine [cytosol] + threonine [extracellular] => glutamine [extracellular] + threonine [cytosol]
   Genes: SLC7A5 or SLC7A10 or SLC3A2
   Evidence: PMID 14770309, 14770310
   MetaNetX MNXR104840 Closed in the default model.

738. MAR05619
   glutamine [extracellular] + Na+ [extracellular] + serine [cytosol] => glutamine [cytosol] + Na+ [cytosol] + serine [extracellular]
   Genes: SLC7A6 or SLC1A5
   Evidence: PMID 14770309, 14770310
   MetaNetX MNXR100251

739. MAR05634
   glutamine [cytosol] + Na+ [extracellular] + serine [extracellular] => glutamine [extracellular] + Na+ [cytosol] + serine [cytosol]
   Genes: SLC7A6 or SLC1A5
   Evidence: PMID 14770309, 14770310
   MetaNetX MNXR104340

740. MAR05620
   glutamine [extracellular] + methionine [cytosol] + Na+ [extracellular] => glutamine [cytosol] + methionine [extracellular] + Na+ [cytosol]
   Genes: SLC7A6 or SLC7A5
   Evidence: PMID 14770309, 14770310
   MetaNetX MNXR105640

741. MAR05649
   glutamine [cytosol] + methionine [extracellular] + Na+ [extracellular] => glutamine [extracellular] + methionine [cytosol] + Na+ [cytosol]
   Genes: SLC7A6 or SLC7A5
   Evidence: PMID 14770309, 14770310
   MetaNetX MNXR105661

742. MAR05621
   glutamine [extracellular] + Na+ [extracellular] + tryptophan [cytosol] => glutamine [cytosol] + Na+ [cytosol] + tryptophan [extracellular]
   Genes: SLC7A6 or SLC7A5
   Evidence: PMID 14770309, 14770310
   MetaNetX MNXR105641

743. MAR05664
   glutamine [cytosol] + Na+ [extracellular] + tryptophan [extracellular] => glutamine [extracellular] + Na+ [cytosol] + tryptophan [cytosol]
   Genes: SLC7A6 or SLC7A5
   Evidence: PMID 14770309, 14770310
   MetaNetX MNXR105676

744. MAR05622
   glutamine [extracellular] + Na+ [extracellular] + phenylalanine [cytosol] => glutamine [cytosol] + Na+ [cytosol] + phenylalanine [extracellular]
   Genes: SLC7A6 or SLC7A5
   Evidence: PMID 14770309, 14770310
   MetaNetX MNXR105642

745. MAR05679
   glutamine [cytosol] + Na+ [extracellular] + phenylalanine [extracellular] => glutamine [extracellular] + Na+ [cytosol] + phenylalanine [cytosol]
   Genes: SLC7A6
   Evidence: PMID 14770309, 14770310
   MetaNetX MNXR105691

746. MAR05623
   glutamine [extracellular] + Na+ [extracellular] + tyrosine [cytosol] => glutamine [cytosol] + Na+ [cytosol] + tyrosine [extracellular]
   Genes: SLC7A6 or SLC7A5
   Evidence: PMID 14770309, 14770310
   MetaNetX MNXR105643

747. MAR05694
   glutamine [cytosol] + Na+ [extracellular] + tyrosine [extracellular] => glutamine [extracellular] + Na+ [cytosol] + tyrosine [cytosol]
   Genes: SLC7A6
   Evidence: PMID 14770309, 14770310
   MetaNetX MNXR105706

748. MAR05624
   cysteine [cytosol] + glutamine [extracellular] + Na+ [extracellular] => cysteine [extracellular] + glutamine [cytosol] + Na+ [cytosol]
   Genes: SLC7A6 or SLC1A5
   Evidence: PMID 14770309, 14770310
   MetaNetX MNXR100249

749. MAR05553
   cysteine [cytosol] + valine [extracellular] <=> cysteine [extracellular] + valine [cytosol]
   Genes: SLC7A5
   Evidence: PMID 14770309, 14770310
   MetaNetX MNXR105584

750. MAR05554
   cysteine [cytosol] + threonine [extracellular] <=> cysteine [extracellular] + threonine [cytosol]
   Genes: SLC7A5
   Evidence: PMID 14770309, 14770310
   MetaNetX MNXR105585

751. MAR05555
   cysteine [cytosol] + homoserine [extracellular] <=> cysteine [extracellular] + homoserine [cytosol]
   Genes: SLC7A5
   Evidence: PMID 14770309, 14770310
   MetaNetX MNXR105586

752. MAR05556
   cysteine [cytosol] + isoleucine [extracellular] <=> cysteine [extracellular] + isoleucine [cytosol]
   Genes: SLC7A5
   Evidence: PMID 14770309, 14770310
   MetaNetX MNXR105587

753. MAR05707
   cysteine [extracellular] + glycine [cytosol] + Na+ [extracellular] => cysteine [cytosol] + glycine [extracellular] + Na+ [cytosol]
   Genes: SLC7A6
   Evidence: PMID 14770309, 14770310
   MetaNetX MNXR105719

754. MAR05594
   cysteine [cytosol] + glycine [extracellular] + Na+ [extracellular] => cysteine [extracellular] + glycine [cytosol] + Na+ [cytosol]
   Genes: SLC7A6 or SLC7A5
   Evidence: PMID 14770309, 14770310
   MetaNetX MNXR105621

755. MAR05709
   cysteine [extracellular] + glutamine [cytosol] + Na+ [extracellular] => cysteine [cytosol] + glutamine [extracellular] + Na+ [cytosol]
   Genes: SLC7A6 or SLC1A5 or SLC1A4
   Evidence: PMID 14770309, 14770310
   MetaNetX MNXR96998

756. MAR05639
   cysteine [cytosol] + Na+ [extracellular] + serine [extracellular] => cysteine [extracellular] + Na+ [cytosol] + serine [cytosol]
   Genes: SLC7A6 or SLC1A5 or SLC1A4
   Evidence: PMID 14770309, 14770310
   MetaNetX MNXR104334

757. MAR05710
   cysteine [extracellular] + Na+ [extracellular] + serine [cytosol] => cysteine [cytosol] + Na+ [cytosol] + serine [extracellular]
   Genes: SLC7A6 or SLC1A5 or SLC1A4
   Evidence: PMID 14770309, 14770310
   MetaNetX MNXR97009

758. MAR05654
   cysteine [cytosol] + methionine [extracellular] + Na+ [extracellular] => cysteine [extracellular] + methionine [cytosol] + Na+ [cytosol]
   Genes: SLC7A6 or SLC7A5
   Evidence: PMID 14770309, 14770310
   MetaNetX MNXR105666

759. MAR05711
   cysteine [extracellular] + methionine [cytosol] + Na+ [extracellular] => cysteine [cytosol] + methionine [extracellular] + Na+ [cytosol]
   Genes: SLC7A6
   Evidence: PMID 14770309, 14770310
   MetaNetX MNXR105720

760. MAR05669
   cysteine [cytosol] + Na+ [extracellular] + tryptophan [extracellular] => cysteine [extracellular] + Na+ [cytosol] + tryptophan [cytosol]
   Genes: SLC7A6 or SLC7A5
   Evidence: PMID 14770309, 14770310
   MetaNetX MNXR105681

761. MAR05712
   cysteine [extracellular] + Na+ [extracellular] + tryptophan [cytosol] => cysteine [cytosol] + Na+ [cytosol] + tryptophan [extracellular]
   Genes: SLC7A6
   Evidence: PMID 14770309, 14770310
   MetaNetX MNXR105721

762. MAR05684
   cysteine [cytosol] + Na+ [extracellular] + phenylalanine [extracellular] => cysteine [extracellular] + Na+ [cytosol] + phenylalanine [cytosol]
   Genes: SLC7A6
   Evidence: PMID 14770309, 14770310
   MetaNetX MNXR105696

763. MAR05713
   cysteine [extracellular] + Na+ [extracellular] + phenylalanine [cytosol] => cysteine [cytosol] + Na+ [cytosol] + phenylalanine [extracellular]
   Genes: SLC7A6
   Evidence: PMID 14770309, 14770310
   MetaNetX MNXR105722